Histidine metabolism in Acaricomes phytoseiuli DSM 14247
Subsystem of EMBL GEMs Acaricomes phytoseiuli DSM 14247, a genome-scale metabolic model of Acaricomes phytoseiuli DSM 14247. It holds 16 reactions and 15 genes.
The model file names no subsystems; reactions are grouped by the subsystem or pathway that their identifiers have in BiGG, VMH, KEGG or MetaCyc, so a group may be only a fragment of its pathway.

1. Allantoate amidinohydrolase  reversible, EC 3.5.3.4
   Allantoate + H2O ⇌ (-)-Ureidoglycolate + Urea  (cytosol)

2. Phosphoribosylpyrophosphate synthetase, EC 2.7.6.1
   ATP + Alpha-D-Ribose 5-phosphate ⇌ AMP + H+ + 5-Phospho-alpha-D-ribose 1-diphosphate  (cytosol)
   Genes: WP_018134887.1

3. ATP phosphoribosyltransferase, EC 2.4.2.17
   ATP + 5-Phospho-alpha-D-ribose 1-diphosphate → Diphosphate + 1-(5-Phosphoribosyl)-ATP  (cytosol)
   Genes: WP_026174750.1

4. Phosphoribosyl-ATP pyrophosphatase, EC 3.6.1.31
   H2O + 1-(5-Phosphoribosyl)-ATP → H+ + Diphosphate + 1-(5-Phosphoribosyl)-AMP  (cytosol)
   Genes: WP_018135170.1

5. Phosphoribosyl-AMP cyclohydrolase, EC 3.5.4.19
   H2O + 1-(5-Phosphoribosyl)-AMP → 1-(5-Phosphoribosyl)-5-[(5-phosphoribosylamino)methylideneamino]imidazole-4-carboxamide  (cytosol)
   Genes: WP_018135174.1

6. 1-(5-phosphoribosyl)-5-[(5-phosphoribosylamino)methylideneamino)imidazole-4-carboxamide isomerase, EC 5.3.1.16
   1-(5-Phosphoribosyl)-5-[(5-phosphoribosylamino)methylideneamino]imidazole-4-carboxamide ⇌ 5-[(5-phospho-1-deoxyribulos-1-ylamino)methylideneamino]-1-(5-phosphoribosyl)imidazole-4-carboxamide  (cytosol)
   Genes: WP_018135580.1

7. Imidazole-glycerol-3-phosphate synthase, EC 4.1.3.-
   L-Glutamine + 5-[(5-phospho-1-deoxyribulos-1-ylamino)methylideneamino]-1-(5-phosphoribosyl)imidazole-4-carboxamide → 5-Amino-1-(5-Phospho-D-ribosyl)imidazole-4-carboxamide + D-erythro-1-(Imidazol-4-yl)glycerol 3-phosphate + L-Glutamate + H+  (cytosol)
   Genes: WP_018135172.1

8. Imidazoleglycerol-phosphate dehydratase, EC 4.2.1.19
   D-erythro-1-(Imidazol-4-yl)glycerol 3-phosphate → H2O + 3-(Imidazol-4-yl)-2-oxopropyl phosphate  (cytosol)
   Genes: WP_018135577.1

9. Histidinol-phosphate transaminase, EC 2.6.1.9
   L-Glutamate + 3-(Imidazol-4-yl)-2-oxopropyl phosphate → 2-Oxoglutarate + L-Histidinol phosphate  (cytosol)
   Genes: WP_018135575.1 or WP_026174784.1

10. Histidinol-phosphatase, EC 3.1.3.15
   H2O + L-Histidinol phosphate → L-Histidinol + Phosphate  (cytosol)
   Genes: WP_018134361.1

11. Histidinol dehydrogenase, EC 1.1.1.23
   H2O + L-Histidinol + 2 NAD+ → 3 H+ + L-Histidine + 2 NADH  (cytosol)
   Genes: WP_018134688.1

12. Histidase r, EC 4.3.1.3
   L-Histidine → Ammonium + Urocanate  (cytosol)
   Genes: WP_018134510.1

13. Urocanase, EC 4.2.1.49
   H2O + Urocanate → 4-Imidazolone-5-propanoate  (cytosol)
   Genes: WP_018134508.1

14. Imidazolonepropionase, EC 3.5.2.7
   H2O + 4-Imidazolone-5-propanoate → H+ + N-Formimidoyl-L-glutamate  (cytosol)
   Genes: WP_018134505.1

15. FORGLUIH, EC 3.5.3.13
   2 H+ + H2O + N-Formimidoyl-L-glutamate → Ammonia + N-Formyl-L-glutamate  (cytosol)
   Genes: WP_018134506.1

16. N-Formyl-L-glutamate amidohydrolase, EC 3.5.1.68
   H2O + N-Formyl-L-glutamate → Formate + L-Glutamate + 2 H+  (cytosol)

Genes: WP_026174750.1, WP_018134506.1, WP_018134510.1, WP_018134688.1, WP_018134361.1, WP_018135575.1, WP_026174784.1, WP_018135172.1, WP_018135577.1, WP_018134505.1, WP_018135174.1, WP_018135170.1, WP_018135580.1, WP_018134887.1, WP_018134508.1